Pentose phosphate pathway in [Clostridiaceae] bacterium CIM:MAG 987 / [Clostridium] sp. CAG:533 (metagenomic species pangenome msp_1160)
Subsystem of Gut microbiome atlas model msp_1160, a genome-scale metabolic model of [Clostridiaceae] bacterium CIM:MAG 987 / [Clostridium] sp. CAG:533 (metagenomic species pangenome msp_1160). It holds 9 reactions.
The model file names no subsystems; reactions are grouped by the subsystem or pathway that their identifiers have in BiGG, VMH, KEGG or MetaCyc, so a group may be only a fragment of its pathway.

1. ATP:D-ribose 5-phosphotransferase, EC 2.7.1.15
   ATP + D-Ribose -> ADP + ribose-5-phosphate  (cytosol)

2. ATP:D-ribose-5-phosphate pyrophosphotransferase, EC 2.7.6.1
   ATP + ribose-5-phosphate -> AMP + PRPP  (cytosol)

3. D-Ribose-5-phosphate ketol-isomerase, EC 5.3.1.6
   ribose-5-phosphate <-> D-Ribulose5-phosphate  (cytosol)

4. D-Ribulose-5-phosphate 3-epimerase, EC 5.1.3.1
   D-Ribulose5-phosphate <-> D-Xylulose5-phosphate  (cytosol)

5. D-Xylulose 5-phosphate D-glyceraldehyde-3-phosphate-lyase, EC 4.1.2.9
   Phosphate + H+ + D-Xylulose5-phosphate -> H2O + Glyceraldehyde3-phosphate + Acetylphosphate  (cytosol)

6. Sedoheptulose-7-phosphate:D-glyceraldehyde-3-phosphate, EC 2.2.1.1
   Glyceraldehyde3-phosphate + Sedoheptulose7-phosphate -> ribose-5-phosphate + D-Xylulose5-phosphate  (cytosol)

7. D-Ribose 1,5-phosphomutase, EC 5.4.2.2, 5.4.2.7
   Ribose 1-phosphate <-> ribose-5-phosphate  (cytosol)

8. Deoxyribokinase, EC 2.7.1.15
   ADP + deoxyribose-5-phosphate <-> ATP + Thyminose  (cytosol)

9. glycerate kinase, EC 2.7.1.31
   ATP + Glycerate -> ADP + 2-Phospho-D-glycerate  (cytosol)